Xenobiotics metabolism in Escherichia coli O104 H4 str Ec11 5603
Subsystem of AGORA2 Escherichia coli O104 H4 str Ec11 5603, a genome-scale metabolic model of Escherichia coli O104 H4 str Ec11 5603, version 2.01. It holds 34 reactions and 44 genes.

reaction | equation | compartment | EC | gene rule | PMID
2-Aryl-2-methylmalonate carboxy-lyase | 2-Aryl-2-methylmalonate + H+ <-> 2-Arylpropionate + CO2 | cytosol | - | BAE71_RS16225 or WP_001283505.1 | -
alcophosphamide:NAD+ oxidoreductase | Aldophosphamide + H+ + NADH <-> Alcophosphamide + NAD+ | cytosol | - | BAE71_RS27305 or BAE71_RS24845 or BAE71_RS23020 or BAE71_RS10490 or WP_000737352.1 or BAE71_RS00845 or BAE71_RS03405 or WP_000061766.1 or WP_001386983.1 or BAE71_RS09075 | -
2-carboxybenzaldehyde dehydrogenase | H2O + NAD+ + o-Formylbenzoic acid <-> 2 H+ + NADH + Phthalate | cytosol | - | WP_001289162.1 or BAE71_RS22015 or WP_000799956.1 | -
Cyclohexylamine:oxygen oxidoreductase (deaminating) | Cyclohexylamine + H2O + O2 -> Cyclohexanone + Hydrogen peroxide + Ammonium | cytosol | - | WP_001094498.1 or BAE71_RS17245 | -
(1-Hydroxycyclohexan-1-yl)acetyl-CoA cyclohexanone-lyase | (1-Hydroxycyclohexan-1-yl)acetyl-CoA <-> Acetyl-CoA + Cyclohexanone + H+ | cytosol | - | BAE71_RS03535 or WP_001013499.1 | -
cis-3-Chloro-2-propene-1-ol:NAD+ oxidoreductase | cis-3-Chloro-2-propene-1-ol + NAD+ <-> cis-3-Chloroallyl aldehyde + H+ + NADH | cytosol | - | BAE71_RS23020 or BAE71_RS24845 or BAE71_RS10490 or BAE71_RS27305 or WP_000061766.1 or BAE71_RS03405 or BAE71_RS00845 or BAE71_RS09075 or WP_001386983.1 or WP_000737352.1 | -
Malonyl-CoA:3,4-dichloroaniline N-malonyltransferase | 3,4-Dichloroaniline + Malonyl-CoA <-> N-(3,4-Dichlorophenyl)-malonamate + CoA | cytosol | - | WP_000187905.1 or BAE71_RS10415 | -
Dichloromethane chloride-lyase (chloride-hydrolysing) | Dichloromethane + H2O <-> 2 Hydrochloric Acid + formaldehyde | cytosol | - | BAE71_RS24470 or BAE71_RS20165 or WP_000281680.1 | -
formaldehyde:NAD+ oxidoreductase (mycothiol-formylating) | formaldehyde + Mycothiol + NAD+ <-> H+ + NADH + S-Formylmycothiol | cytosol | - | BAE71_RS22015 or WP_000799956.1 or WP_001289162.1 | -
5,6-dihydro-5-fluorouracil amidohydrolase | 5,6-Dihydro-5-fluorouracil + H2O <-> alpha-Fluoro-beta-ureidopropionic acid + H+ | cytosol | - | BAE71_RS00235 or BAE71_RS26370 or BAE71_RS23450 or BAE71_RS26395 | -
5-deoxy-5-fluorocytidine aminohydrolase | 5-Deoxy-5-fluorocytidine + H2O + H+ <-> 5-Deoxy-5-fluorouridine + Ammonium | cytosol | - | BAE71_RS04415 | -
N-Formimino-L-aspartate iminohydrolase | H2O + N-Formimino-L-aspartate <-> N-Formyl-L-aspartate + Ammonium | cytosol | - | BAE71_RS04350 | -
ATP:5-fluorodeoxyuridine 5-phosphotransferase | 5-Fluorodeoxyuridine + ATP <-> 5-Fluorodeoxyuridine monophosphate + ADP | cytosol | - | WP_001173673.1 | -
ATP:5-fluorouridine 5-phosphotransferase | 5-Fluorouridine + ATP <-> 5-Fluorouridine monophosphate + ADP | cytosol | - | WP_000808376.1 or BAE71_RS18335 | -
5-fluorouridine monophosphate:diphosphate phospho-alpha-D-ribosyl-transferase | 5-Fluorouracil + H+ + 5-Phospho-alpha-D-ribose 1-diphosphate <-> 5-Fluorouridine monophosphate + Diphosphate | cytosol | - | BAE71_RS15800 or WP_000334218.1 | -
ATP:guanidinoethyyl-methyl-phosphate phosphotransferase | ATP + Guanidinoethyl methyl phosphate <-> ADP + H+ + N-Phosphoguanidinoethyl methyl phosphate | cytosol | - | WP_000529576.1 or BAE71_RS16855 | -
4-Hydroxybenzoylformate carboxy-lyase | 4-Hydroxybenzoylformate + H+ <-> 4-Hydroxybenzaldehyde (iJN746) + CO2 | cytosol | - | BAE71_RS12680 | -
Trichloroethanol:NAD+ Oxidoreductase | Chloral Hydrate + H+ + NADH -> Trichloroethanol + H2O + NAD+ | cytosol | 1.1.1.1 | WP_000737352.1 or BAE71_RS00845 or BAE71_RS03405 or WP_000061766.1 or WP_001386983.1 or BAE71_RS09075 or BAE71_RS27305 or BAE71_RS24845 or BAE71_RS23020 or BAE71_RS10490 | -
4-Hydroxymethylsalicylaldehyde: NAD+ Oxidoreductase | 2-Hydroxy-4-hydroxymethyl-benzaldehyde + H2O + NAD+ <-> 4-Hydroxymethylsalicylate + 2 H+ + NADH | cytosol | - | WP_001289162.1 or BAE71_RS22015 or WP_000799956.1 | -
1-Hydroxy-2-naphthaldehyde: NAD+ Oxidoreductase | 1-Hydroxy-2-naphthaldehyde + H2O + NAD+ <-> 1-Hydroxy-2-naphthoate + 2 H+ + NADH | cytosol | - | WP_001289162.1 or WP_000799956.1 or BAE71_RS22015 | -
2-hydroxy-6-oxocyclohexane-1-carbonyl-CoA hydrolase (decyclizing) | 6-Oxo-2-hydroxycyclohexane-1-carboxyl-CoA + H2O <-> 3-Hydroxypimelyl-CoA + H+ | cytosol | - | BAE71_RS03550 or BAE71_RS15035 | -
4-hydroxy-5-phenyltetrahydro-1,3-oxazin-2-one:NAD+ oxidoreductase | 4-Hydroxy-5-phenyltetrahydro-1,3-oxazin-2-one + NAD+ <-> 5-Phenyl-1,3-oxazinane-2,4-dione + H+ + NADH | cytosol | - | BAE71_RS27305 or BAE71_RS24845 or BAE71_RS23020 or BAE71_RS10490 or WP_000737352.1 or WP_000061766.1 or BAE71_RS00845 or BAE71_RS03405 or BAE71_RS09075 or WP_001386983.1 | -
3-Isopropylbut-3-enoyl-CoA thioesterase | 3-Isopropylbut-3-enoyl-CoA + H2O <-> 3-Isopropylbut-3-enoic acid + CoA + 2 H+ | cytosol | - | BAE71_RS15035 or BAE71_RS03550 | -
2-Ketocyclohexane-1-carboxyl-CoA Hydrolase | 2-Oxocyclohexane-1-carbonyl-CoA + H2O <-> 2 H+ + Pimeloyl-CoA | cytosol | - | BAE71_RS03550 or BAE71_RS15035 | -
ATP:5-methyldeoxycytidine-5-phosphate phosphotransferase | ATP + Deoxy-5-methylcytidylate <-> 5-Methyldeoxycytidine diphosphate + ADP | cytosol | - | WP_000224573.1 | -
3-Methylsalicylaldehyde: NAD+ Oxidoreductase | H2O + 2-Hydroxy-3-methylbenzaldehyde + NAD+ <-> 3-Methylsalicylate + 2 H+ + NADH | cytosol | - | WP_001289162.1 or WP_000799956.1 or BAE71_RS22015 | -
1-Naphthaldehyde: NAD+ Oxidoreductase | 1-Naphthaldehyde + H2O + NAD+ <-> alpha-Naphthoic acid + 2 H+ + NADH | cytosol | - | WP_001289162.1 or WP_000799956.1 or BAE71_RS22015 | -
2-Naphthaldehyde: NAD+ Oxidoreductase | 2-Naphthaldehyde + H2O + NAD+ <-> beta-Naphthoic acid + 2 H+ + NADH | cytosol | - | WP_000799956.1 or BAE71_RS22015 or WP_001289162.1 | -
Penicillin hydrolase | H2O + Penicillin <-> H+ + Penicilloic acid | cytosol | - | BAE71_RS26395 or BAE71_RS23450 or BAE71_RS26370 or BAE71_RS00235 | -
Penicillin G Hydrolase | H2O + Penicillin G -> Benzylpenicilloic acid + H+ | cytosol | - | BAE71_RS26370 or BAE71_RS00235 or BAE71_RS26395 or BAE71_RS23450 | -
2-phenyl-1,3-propanediol monocarbamate:NAD+ oxidoreductase | 2-Phenyl-1,3-propanediol monocarbamate + NAD+ <-> 3-Carbamoyl-2-phenylpropionaldehyde + H+ + NADH | cytosol | - | BAE71_RS27305 or BAE71_RS10490 or BAE71_RS24845 or BAE71_RS23020 or WP_000737352.1 or BAE71_RS09075 or WP_001386983.1 or WP_000061766.1 or BAE71_RS00845 or BAE71_RS03405 | -
trans-3-Chloro-2-propene-1-ol:NAD+ oxidoreductase | NAD+ + trans-3-Chloro-2-propene-1-ol <-> H+ + NADH + trans-3-Chloroallyl aldehyde | cytosol | - | BAE71_RS27305 or BAE71_RS10490 or BAE71_RS24845 or BAE71_RS23020 or WP_000737352.1 or BAE71_RS09075 or WP_001386983.1 or BAE71_RS03405 or BAE71_RS00845 or WP_000061766.1 | -
6-thioinosine 5-monophosphate:NAD+ oxidoreductase | 6-Thioinosine 5-monophosphate + H2O + NAD+ <-> 6-Thioxanthine 5-monophosphate + H+ + NADH | cytosol | - | WP_001299507.1 | -
ATP:viomycin O-phosphotransferase | ATP + Viomycin <-> ADP + H+ + O-Phosphoviomycin | cytosol | - | WP_000002907.1 or BAE71_RS25735 | -